Intracellular source/sink in an organism or community that the file does not name
Subsystem of iJN678_acetate_mutant (SBGlab/PROMICON), a genome-scale metabolic model of an organism or community that the file does not name. It holds 4 reactions.
The model file names no subsystems; reactions are grouped by the subsystem or pathway that their identifiers have in BiGG, VMH, KEGG or MetaCyc, so a group may be only a fragment of its pathway.

Boundary reactions, cytosol, both ways: Cyanophycin (multi-Larginyl-poli [L--aspartic acid]) polimer (n); Growing PHB granule; N1-(alpha-D-ribosyl)-5,6-dimethylbenzimidazole; DNA.